Histidine Metabolism in an organism or community that the file does not name
Subsystem of 168 (SBRG/bigg_models), a genome-scale metabolic model of an organism or community that the file does not name. It holds 10 reactions and 9 genes.

- ATP + alpha-D-Ribose 5-phosphate ⇌ AMP + H+ + 5-Phospho-alpha-D-ribose 1-diphosphate in the cytosol. Phosphoribosylpyrophosphate synthetase (EC 2.7.6.1), encoded by UTI89_C1401.
- 5-Phospho-alpha-D-ribose 1-diphosphate + ATP → 1-(5-Phosphoribosyl)-ATP + Diphosphate in the cytosol. ATP phosphoribosyltransferase (EC 2.4.2.17), encoded by UTI89_C2292.
- 1-(5-Phosphoribosyl)-ATP + H2O → 1-(5-Phosphoribosyl)-AMP + Diphosphate + H+ in the cytosol. Phosphoribosyl-ATP pyrophosphatase (EC 3.6.1.31), encoded by UTI89_C2299.
- 1-(5-Phosphoribosyl)-AMP + H2O → 1-(5-Phosphoribosyl)-5-[(5-phosphoribosylamino)methylideneamino]imidazole-4-carboxamide in the cytosol. Phosphoribosyl-AMP cyclohydrolase (EC 3.5.4.19), encoded by UTI89_C2299.
- 1-(5-Phosphoribosyl)-5-[(5-phosphoribosylamino)methylideneamino]imidazole-4-carboxamide ⇌ 5-[(5-phospho-1-deoxyribulos-1-ylamino)methylideneamino]-1-(5-phosphoribosyl)imidazole-4-carboxamide in the cytosol. 1-(5-phosphoribosyl)-5-[(5-phosphoribosylamino)methylideneamino)imidazole-4-carboxamide isomerase (EC 5.3.1.16), encoded by UTI89_C2297.
- L-Glutamine + 5-[(5-phospho-1-deoxyribulos-1-ylamino)methylideneamino]-1-(5-phosphoribosyl)imidazole-4-carboxamide → D-erythro-1-(Imidazol-4-yl)glycerol 3-phosphate + H+ + 5-Amino-1-(5-Phospho-D-ribosyl)imidazole-4-carboxamide + L-Glutamate in the cytosol. Imidazole-glycerol-3-phosphate synthase (EC 2.4.2.-, 4.1.3.-, 4.3.2.), encoded by UTI89_C2296 and UTI89_C2298.
- D-erythro-1-(Imidazol-4-yl)glycerol 3-phosphate → H2O + 3-(Imidazol-4-yl)-2-oxopropyl phosphate in the cytosol. Imidazoleglycerol-phosphate dehydratase (EC 4.2.1.19), encoded by UTI89_C2295.
- 3-(Imidazol-4-yl)-2-oxopropyl phosphate + L-Glutamate → 2-Oxoglutarate + L-Histidinol phosphate in the cytosol. Histidinol-phosphate transaminase (EC 2.6.1.9), encoded by UTI89_C2294.
- H2O + L-Histidinol phosphate → Phosphate + L-Histidinol in the cytosol. Histidinol-phosphatase (EC 3.1.3.15), encoded by UTI89_C2295.
- L-Histidinol + 2 NAD+ + H2O → 2 NADH + L-Histidine + 3 H+ in the cytosol. Histidinol dehydrogenase (EC 1.1.1.23), encoded by UTI89_C2293.